A KEGG organism pathway
Organism: Rhodospirillum rubrum ATCC 11170 (Prokaryotes > Bacteria > Alphaproteobacteria > Rhodospirillum) (part 2 of 2)
Genes are placed on KEGG's reference pathway by orthology. The organism may not use every step.

Further reactions:
  3-Oxopropanoate <=> Acetyl-CoA. 3-Oxopropanoate + CoA + NADP+ <=> Acetyl-CoA + CO2 + NADPH + H+ (R00706, EC 1.2.1.18). Catalysed by malonate-semialdehyde dehydrogenase (acetylating) / methylmalonate-semialdehyde dehydrogenase: Rru_A1542, Rru_A2071.
  Acetaldehyde <=> Acetate. Acetaldehyde + NADP+ + H2O <=> Acetate + NADPH + H+ (R00711, EC 1.2.1.-). Catalysed by aldehyde dehydrogenase: Rru_A0931.
  Acetylene <=> Ethylene. Acetylene + Reduced ferredoxin + 2 H+ + ATP + H2O <=> Ethylene + Oxidized ferredoxin + ADP + Orthophosphate (R05496, EC 1.18.6.1). Catalysed by nitrogenase delta subunit: Rru_A1393; nitrogenase molybdenum-iron protein alpha chain: Rru_A0773, Rru_A0794, Rru_A1011, Rru_A1394; nitrogenase iron protein NifH: Rru_A0795, Rru_A1010, Rru_A1395; nitrogenase molybdenum-iron protein beta chain: Rru_A0772, Rru_A0793, Rru_A1012, Rru_A1392.
  Glycolate <=> Glyoxylate. Glycolate + NADP+ <=> Glyoxylate + NADPH + H+ (R00465, EC 1.1.1.79). Catalysed by glyoxylate/hydroxypyruvate reductase: Rru_A2002.
  Glycolate <=> Glyoxylate. Glycolate + NAD+ <=> Glyoxylate + NADH + H+ (R00717, EC 1.1.1.26). Catalysed by glyoxylate reductase: Rru_A3790.
  Succinate <=> Succinyl-CoA. Succinyl-CoA + Acetate <=> Acetyl-CoA + Succinate (R10343, EC 2.8.3.18). Catalysed by succinyl-CoA:acetate CoA-transferase: Rru_A1927.
  Pyruvate <=> Phosphoenolpyruvate. ATP + Pyruvate <=> ADP + Phosphoenolpyruvate (R00200, EC 2.7.1.40). Catalysed by pyruvate kinase: Rru_A2465.
  Pyruvate <=> Acetyl-CoA. Pyruvate + CoA + NAD+ <=> Acetyl-CoA + CO2 + NADH + H+ (R00209, EC 1.2.1.104). Catalysed by pyruvate dehydrogenase E1 component subunit alpha: Rru_A1881; pyruvate dehydrogenase E1 component subunit beta: Rru_A1880; dihydrolipoyl dehydrogenase: Rru_A1215, Rru_A1878; pyruvate dehydrogenase E2 component (dihydrolipoyllysine-residue acetyltransferase): Rru_A1879.
  Pyruvate <=> Acetyl-CoA. Acetyl-CoA + Formate <=> CoA + Pyruvate (R00212, EC 2.3.1.54). Catalysed by formate C-acetyltransferase: Rru_A3000.
  Succinate semialdehyde <=> Succinate. Succinate semialdehyde + NAD+ + H2O <=> Succinate + NADH + H+ (R00713, EC 1.2.1.16). Catalysed by succinate-semialdehyde dehydrogenase / glutarate-semialdehyde dehydrogenase: Rru_A0134, Rru_A0462.
  Succinate semialdehyde <=> Succinate. Succinate semialdehyde + NADP+ + H2O <=> Succinate + NADPH + H+ (R00714, EC 1.2.1.16, 1.2.1.79). Catalysed by succinate-semialdehyde dehydrogenase / glutarate-semialdehyde dehydrogenase: Rru_A0134, Rru_A0462.
  (S)-3-Hydroxybutanoyl-CoA <=> Acetoacetyl-CoA. (S)-3-Hydroxybutanoyl-CoA + NADP+ <=> Acetoacetyl-CoA + NADPH + H+ (R01976, EC 1.1.1.157). Catalysed by 3-hydroxybutyryl-CoA dehydrogenase: Rru_A3079.
  Oxaloacetate <=> Phosphoenolpyruvate. GTP + Oxaloacetate <=> GDP + Phosphoenolpyruvate + CO2 (R00431, EC 4.1.1.32). Catalysed by phosphoenolpyruvate carboxykinase (GTP): Rru_A3419.
  Oxaloacetate <=> Phosphoenolpyruvate. ITP + Oxaloacetate <=> IDP + Phosphoenolpyruvate + CO2 (R00726, EC 4.1.1.32). Catalysed by phosphoenolpyruvate carboxykinase (GTP): Rru_A3419.
  L-Glutamate <=> L-Glutamine. 2 L-Glutamate + NADP+ <=> L-Glutamine + 2-Oxoglutarate + NADPH + H+ (R00114, EC 1.4.1.13). Catalysed by glutamate synthase (NADPH) large chain: Rru_A0019; glutamate synthase (NADPH) small chain: Rru_A0018.
  L-Glutamate <=> 2-Oxoglutarate. L-Glutamate + NAD+ + H2O <=> 2-Oxoglutarate + Ammonia + NADH + H+ (R00243, EC 1.4.1.2). Catalysed by glutamate dehydrogenase: Rru_A3663.
  2-Oxoglutarate <=> Succinyl-CoA. 2-Oxoglutarate + CoA + NAD+ <=> Succinyl-CoA + CO2 + NADH + H+ (R08549, EC 1.2.1.105). Catalysed by 2-oxoglutarate dehydrogenase E1 component: Rru_A1213; dihydrolipoyl dehydrogenase: Rru_A1215, Rru_A1878; 2-oxoglutarate dehydrogenase E2 component (dihydrolipoamide succinyltransferase): Rru_A1214.
  4-Aminobutanoate <=> Succinate semialdehyde. 4-Aminobutanoate + Pyruvate <=> Succinate semialdehyde + L-Alanine (R10178, EC 2.6.1.96). Catalysed by 4-aminobutyrate---pyruvate transaminase: Rru_A2041.
  L-Glutamate <=> L-Glutamyl-tRNA(Glu). tRNA(Glu) + L-Glutamate + ATP <=> L-Glutamyl-tRNA(Glu) + Diphosphate + AMP (R05578, EC 6.1.1.17). Catalysed by glutamyl-tRNA synthetase: Rru_A0688, Rru_A1601.
  L-Glutamyl-tRNA(Glu) <=> (S)-4-Amino-5-oxopentanoate. L-Glutamyl-tRNA(Glu) + NADPH + H+ <=> (S)-4-Amino-5-oxopentanoate + tRNA(Glu) + NADP+ (R04109, EC 1.2.1.70). Catalysed by glutamyl-tRNA reductase: Rru_A0749.
  5-Aminolevulinate <=> Porphobilinogen. 2 5-Aminolevulinate <=> Porphobilinogen + 2 H2O (R00036, EC 4.2.1.24). Catalysed by porphobilinogen synthase: Rru_A0141, Rru_A1837.
  Porphobilinogen <=> Hydroxymethylbilane. 4 Porphobilinogen + H2O <=> Hydroxymethylbilane + 4 Ammonia (R00084, EC 2.5.1.61). Catalysed by hydroxymethylbilane synthase: Rru_A3568.
  Uroporphyrinogen III <=> Precorrin 2. 2 S-Adenosyl-L-methionine + Uroporphyrinogen III <=> 2 S-Adenosyl-L-homocysteine + Precorrin 2 (R03194, EC 2.1.1.107). Catalysed by uroporphyrin-III C-methyltransferase / precorrin-2 dehydrogenase / sirohydrochlorin ferrochelatase: Rru_A1933; uroporphyrin-III C-methyltransferase: Rru_A3362.
  Precorrin 2 <=> Sirohydrochlorin. Precorrin 2 + NAD+ <=> Sirohydrochlorin + NADH + H+ (R03947, EC 1.3.1.76). Catalysed by uroporphyrin-III C-methyltransferase / precorrin-2 dehydrogenase / sirohydrochlorin ferrochelatase: Rru_A1933.
  3-Phospho-D-glycerate <=> 3-Phosphonooxypyruvate. 3-Phospho-D-glycerate + NAD+ <=> 3-Phosphonooxypyruvate + NADH + H+ (R01513, EC 1.1.1.95). Catalysed by D-3-phosphoglycerate dehydrogenase / 2-oxoglutarate reductase: Rru_A2456.
  Glycerone phosphate <=> Methylglyoxal. Glycerone phosphate <=> Methylglyoxal + Orthophosphate (R01016, EC 4.2.3.3). Catalysed by methylglyoxal synthase: Rru_A2068.
  D-Fructose 6-phosphate <=> D-Fructose 1,6-bisphosphate. Diphosphate + D-Fructose 6-phosphate <=> Orthophosphate + D-Fructose 1,6-bisphosphate (R00764, EC 2.7.1.90). Catalysed by ATP-dependent phosphofructokinase / diphosphate-dependent phosphofructokinase: Rru_A1047, Rru_A3407.
  D-Ribose 5-phosphate <=> 5-Phospho-alpha-D-ribose 1-diphosphate. ATP + D-Ribose 5-phosphate <=> AMP + 5-Phospho-alpha-D-ribose 1-diphosphate (R01049, EC 2.7.6.1). Catalysed by ribose-phosphate pyrophosphokinase: Rru_A0645.
  Glutaconyl-1-CoA <=> Crotonoyl-CoA. Glutaconyl-1-CoA <=> Crotonoyl-CoA + CO2 (R03028, EC 1.3.8.6, 7.2.4.5). Catalysed by carboxybiotin decarboxylase: Rru_A1320, Rru_A3673; glutaconyl-CoA/methylmalonyl-CoA decarboxylase subunit gamma: Rru_A0049; glutaconyl-CoA/methylmalonyl-CoA decarboxylase subunit delta: Rru_A0050.
  D-Lysine <=> 6-Amino-2-oxohexanoate. D-Lysine + 2-Oxo acid <=> 6-Amino-2-oxohexanoate + D-Amino acid (R02851, EC 2.6.1.21). Catalysed by D-alanine transaminase: Rru_A1682.
  L-Serine <=> O-Acetyl-L-serine. L-Serine + Acetyl-CoA <=> O-Acetyl-L-serine + CoA (R00586, EC 2.3.1.30). Catalysed by serine O-acetyltransferase: Rru_A0792, Rru_A2029.
  Hydrogen sulfide + O-Acetyl-L-serine <=> Acetate + L-Cysteine. O-Acetyl-L-serine + Hydrogen sulfide <=> L-Cysteine + Acetate (R00897, EC 2.5.1.47). Catalysed by cysteine synthase: Rru_A1616, Rru_A3794.
  L-Serine <=> 5,10-Methylenetetrahydromethanopterin. L-Serine + 5,6,7,8-Tetrahydromethanopterin <=> 5,10-Methylenetetrahydromethanopterin + Glycine + H2O (R09099, EC 2.1.2.1). Catalysed by glycine hydroxymethyltransferase: Rru_A1142, Rru_A1827.
  2-Phospho-D-glycerate <=> 3-Phospho-D-glycerate (R01518, EC 5.4.2.12). Catalysed by 2,3-bisphosphoglycerate-independent phosphoglycerate mutase: Rru_A1234.
  alpha-D-Glucose 6-phosphate <=> beta-D-Fructose 6-phosphate (R02740, EC 5.3.1.9). Catalysed by glucose-6-phosphate isomerase: Rru_A2947.
  3-Fumarylpyruvate <=> Fumarate + Pyruvate. 3-Fumarylpyruvate + H2O <=> Fumarate + Pyruvate (R01085, EC 3.7.1.20). Catalysed by fumarylpyruvate hydrolase: Rru_A3697.
  4-Hydroxybenzoate <=> Phenol. 4-Hydroxybenzoate <=> Phenol + CO2 (R01238, EC 4.1.1.61). Catalysed by flavin prenyltransferase: Rru_A2053.
  S-(Hydroxymethyl)glutathione <=> S-Formylglutathione. S-(Hydroxymethyl)glutathione + NAD+ <=> S-Formylglutathione + NADH + H+ (R06983, EC 1.1.1.284). Catalysed by S-(hydroxymethyl)glutathione dehydrogenase / alcohol dehydrogenase: Rru_A3405.
  S-Formylglutathione <=> Formate. S-Formylglutathione + H2O <=> Formate + Glutathione (R00527, EC 3.1.2.12). Catalysed by S-formylglutathione hydrolase: Rru_A3406.
  4-Cresol <=> 4-Hydroxybenzaldehyde. 4-Cresol + 4 Oxidized azurin + H2O <=> 4-Hydroxybenzaldehyde + 4 Reduced azurin + 4 H+ (R02675, EC 1.17.9.1). Catalysed by 4-cresol dehydrogenase (hydroxylating) flavoprotein subunit: Rru_A3112.
  Coenzyme F420 <=> Reduced coenzyme F420. Coenzyme F420 + Hydrogen <=> Reduced coenzyme F420 (R03025, EC 1.12.98.1). Catalysed by coenzyme F420 hydrogenase subunit beta: Rru_A0937.
  L-Aspartate 4-semialdehyde <=> (2S,4S)-4-Hydroxy-2,3,4,5-tetrahydrodipicolinate. L-Aspartate 4-semialdehyde + Pyruvate <=> (2S,4S)-4-Hydroxy-2,3,4,5-tetrahydrodipicolinate + H2O (R10147, EC 4.3.3.7). Catalysed by 4-hydroxy-tetrahydrodipicolinate synthase: Rru_A1865, Rru_A3342.
  3-Hydroxypimeloyl-CoA <=> 3-Oxopimeloyl-CoA. 3-Hydroxypimeloyl-CoA + NAD+ <=> 3-Oxopimeloyl-CoA + NADH + H+ (R05305, EC 1.1.1.35). Catalysed by 3-hydroxyacyl-CoA dehydrogenase: Rru_A1309.
  3-Oxopimeloyl-CoA <=> Glutaryl-CoA. 3-Oxopimeloyl-CoA + CoA <=> Glutaryl-CoA + Acetyl-CoA (R05586, EC 2.3.1.16). Catalysed by acetyl-CoA acyltransferase: Rru_A1310.
  Ammonia <=> L-Glutamine. ATP + L-Glutamate + Ammonia <=> ADP + Orthophosphate + L-Glutamine (R00253, EC 6.3.1.2). Catalysed by glutamine synthetase: Rru_A1252, Rru_A1253, Rru_A2079, Rru_A2086.
  Acrylic acid <=> Acrylamide. Acrylic acid + Ammonia <=> Acrylamide + H2O (R05551, EC 3.5.1.4). Catalysed by amidase: Rru_A0983.
  3'-Phosphoadenylyl sulfate <=> Adenylyl sulfate. 3'-Phosphoadenylyl sulfate + H2O <=> Adenylyl sulfate + Orthophosphate (R00508, EC 3.1.3.7). Catalysed by 3'(2'), 5'-bisphosphate nucleotidase: Rru_A0445.
  O-Succinyl-L-homoserine + Hydrogen sulfide <=> L-Homocysteine + Succinate (R01288, EC 2.5.1.-). Catalysed by O-succinylhomoserine sulfhydrylase: Rru_A3214.
  Hydrogen sulfide <=> Polysulfide. n Hydrogen sulfide + n Quinone <=> Polysulfide + n Hydroquinone (R10152, EC 1.8.5.4). Catalysed by sulfide:quinone oxidoreductase: Rru_A2307.
  Nitrogen <=> Ammonia. 16 ATP + Nitrogen + 8 Reduced ferredoxin + 8 H+ + 16 H2O <=> 16 Orthophosphate + 16 ADP + 8 Oxidized ferredoxin + 2 Ammonia + Hydrogen (R05185, EC 1.18.6.1). Catalysed by nitrogenase delta subunit: Rru_A1393; nitrogenase molybdenum-iron protein alpha chain: Rru_A0773, Rru_A0794, Rru_A1011, Rru_A1394; nitrogenase iron protein NifH: Rru_A0795, Rru_A1010, Rru_A1395; nitrogenase molybdenum-iron protein beta chain: Rru_A0772, Rru_A0793, Rru_A1012, Rru_A1392.
  Thiosulfate <=> Sulfite. Thiosulfate + Cyanide ion <=> Sulfite + Thiocyanate (R01931, EC 2.8.1.1). Catalysed by thiosulfate/3-mercaptopyruvate sulfurtransferase: Rru_A1615.
  D-Glucose 1-phosphate <=> UDP-glucose. UTP + D-Glucose 1-phosphate <=> Diphosphate + UDP-glucose (R00289, EC 2.7.7.9). Catalysed by UTP--glucose-1-phosphate uridylyltransferase: Rru_A2117.
  UDP-glucose <=> UDP-glucuronate. UDP-glucose + H2O + 2 NAD+ <=> UDP-glucuronate + 2 NADH + 2 H+ (R00286, EC 1.1.1.22). Catalysed by UDPglucose 6-dehydrogenase: Rru_A2116.
  O-Phospho-L-serine <=> L-Serine. O-Phospho-L-serine + H2O <=> L-Serine + Orthophosphate (R00582, EC 3.1.3.3). Catalysed by phosphoserine phosphatase: Rru_A0465.
  Ethanol <=> Acetaldehyde. Ethanol + NADP+ <=> Acetaldehyde + NADPH + H+ (R00746, EC 1.1.1.2). Catalysed by alcohol dehydrogenase (NADP+): Rru_A1503.
  Ethanol <=> Acetaldehyde. Ethanol + NAD+ <=> Acetaldehyde + NADH + H+ (R00754, EC 1.1.1.1). Catalysed by S-(hydroxymethyl)glutathione dehydrogenase / alcohol dehydrogenase: Rru_A3405; alcohol dehydrogenase: Rru_A0930.
  D-Fructose 1-phosphate <=> Glycerone phosphate. D-Fructose 1-phosphate <=> Glycerone phosphate + D-Glyceraldehyde (R02568, EC 4.1.2.13). Catalysed by fructose-bisphosphate aldolase, class II: Rru_A0596; fructose-bisphosphate aldolase, class I: Rru_A1345, Rru_A2509.
  beta-D-Glucose <=> beta-D-Glucose 6-phosphate. ATP + beta-D-Glucose <=> ADP + beta-D-Glucose 6-phosphate (R01600, EC 2.7.1.2). Catalysed by glucokinase: Rru_A2486.
  alpha-D-Glucose <=> alpha-D-Glucose 6-phosphate. ATP + alpha-D-Glucose <=> ADP + alpha-D-Glucose 6-phosphate (R01786, EC 2.7.1.2). Catalysed by glucokinase: Rru_A2486.
  D-Glucose 1-phosphate <=> alpha-D-Glucose 6-phosphate (R00959, EC 5.4.2.2). Catalysed by phosphoglucomutase: Rru_A2115.
  Benzoyl phosphate <=> Benzoate. Benzoyl phosphate + H2O <=> Benzoate + Orthophosphate (R01421, EC 3.6.1.7). Catalysed by acylphosphatase: Rru_A2654.
  Pyridoxine <=> Pyridoxal. Pyridoxine + NADP+ <=> Pyridoxal + NADPH + H+ (R01708, EC 1.1.1.65). Catalysed by pyridoxine 4-dehydrogenase: Rru_A3551.
  Pyridoxamine <=> Pyridoxal. Pyridoxamine + H2O + Oxygen <=> Pyridoxal + Ammonia + Hydrogen peroxide (R01710, EC 1.4.3.5). Catalysed by pyridoxamine 5'-phosphate oxidase: Rru_A2627.
  Pyridoxine <=> Pyridoxal. Pyridoxine + Oxygen <=> Pyridoxal + Hydrogen peroxide (R01711, EC 1.4.3.5). Catalysed by pyridoxamine 5'-phosphate oxidase: Rru_A2627.
  Pyridoxamine <=> Pyridoxal. Pyridoxamine + Pyruvate <=> Pyridoxal + L-Alanine (R01712, EC 2.6.1.30). Catalysed by pyridoxamine---pyruvate transaminase: Rru_A2010.
  L-Homoserine <=> O-Phospho-L-homoserine. ATP + L-Homoserine <=> ADP + O-Phospho-L-homoserine (R01771, EC 2.7.1.39). Catalysed by homoserine kinase type II: Rru_A3053.
  O-Phospho-L-homoserine <=> L-Threonine. O-Phospho-L-homoserine + H2O <=> L-Threonine + Orthophosphate (R01466, EC 4.2.3.1). Catalysed by threonine synthase: Rru_A3233.
  L-Threonine <=> Glycine. L-Threonine <=> Glycine + Acetaldehyde (R00751, EC 4.1.2.48). Catalysed by threonine aldolase: Rru_A2249.
  L-Homoserine <=> L-Aspartate 4-semialdehyde. L-Homoserine + NAD+ <=> L-Aspartate 4-semialdehyde + NADH + H+ (R01773, EC 1.1.1.3). Catalysed by homoserine dehydrogenase: Rru_A2410.
  L-Homoserine <=> L-Aspartate 4-semialdehyde. L-Homoserine + NADP+ <=> L-Aspartate 4-semialdehyde + NADPH + H+ (R01775, EC 1.1.1.3). Catalysed by homoserine dehydrogenase: Rru_A2410.
  L-Homoserine <=> O-Succinyl-L-homoserine. Succinyl-CoA + L-Homoserine <=> CoA + O-Succinyl-L-homoserine (R01777, EC 2.3.1.46). Catalysed by homoserine O-acetyltransferase/O-succinyltransferase: Rru_A3266.
  2,4-Diketo-3-deoxy-L-fuconate <=> (S)-Lactate. 2,4-Diketo-3-deoxy-L-fuconate + H2O <=> (S)-Lactate + Pyruvate (R10691, EC 3.7.1.26). Catalysed by 2,4-didehydro-3-deoxy-L-rhamnonate hydrolase: Rru_A2126.
  Trimethylamine N-oxide <=> Trimethylamine. Trimethylamine + 2 Ferricytochrome c + H2O <=> Trimethylamine N-oxide + 2 Ferrocytochrome c + 2 H+ (R02560, EC 1.7.2.3). Catalysed by trimethylamine-N-oxide reductase (cytochrome c): Rru_A1287.
  N-Succinyl-LL-2,6-diaminoheptanedioate <=> LL-2,6-Diaminoheptanedioate. N-Succinyl-LL-2,6-diaminoheptanedioate + H2O <=> Succinate + LL-2,6-Diaminoheptanedioate (R02734, EC 3.5.1.18). Catalysed by succinyl-diaminopimelate desuccinylase: Rru_A3480.
  LL-2,6-Diaminoheptanedioate <=> meso-2,6-Diaminoheptanedioate (R02735, EC 5.1.1.7). Catalysed by diaminopimelate epimerase: Rru_A1183.
  meso-2,6-Diaminoheptanedioate <=> L-Lysine. meso-2,6-Diaminoheptanedioate <=> L-Lysine + CO2 (R00451, EC 4.1.1.20). Catalysed by diaminopimelate decarboxylase: Rru_A0396, Rru_A3135.
  D-Fructose <=> D-Fructose 1-phosphate. Protein N(pi)-phospho-L-histidine + D-Fructose <=> Protein histidine + D-Fructose 1-phosphate (R03232, EC 2.7.1.202). Catalysed by fructose PTS system EIIBC or EIIC component: Rru_A1970.
  D-Allose 6-phosphate <=> D-Allulose 6-phosphate (R09030, EC 5.3.1.6). Catalysed by ribose 5-phosphate isomerase B: Rru_A1334, Rru_A1359, Rru_A1828.
  3-Hydroxy-3-(4-methylpent-3-en-1-yl)glutaryl-CoA <=> 7-Methyl-3-oxo-6-octenoyl-CoA. 3-Hydroxy-3-(4-methylpent-3-en-1-yl)glutaryl-CoA <=> 7-Methyl-3-oxo-6-octenoyl-CoA + Acetate (R08090, EC 4.1.3.4). Catalysed by hydroxymethylglutaryl-CoA lyase: Rru_A1940.
  7-Methyl-3-oxo-6-octenoyl-CoA <=> 5-Methylhex-4-enoyl-CoA + Acetyl-CoA. 7-Methyl-3-oxo-6-octenoyl-CoA + CoA <=> 5-Methylhex-4-enoyl-CoA + Acetyl-CoA (R08091, EC 2.3.1.16). Catalysed by acetyl-CoA acyltransferase: Rru_A1310.
  (2E)-5-Methylhexa-2,4-dienoyl-CoA <=> 3-Hydroxy-5-methylhex-4-enoyl-CoA. (2E)-5-Methylhexa-2,4-dienoyl-CoA + H2O <=> 3-Hydroxy-5-methylhex-4-enoyl-CoA (R08093, EC 4.2.1.17). Catalysed by enoyl-CoA hydratase: Rru_A3801.
  5-Methyl-3-oxo-4-hexenoyl-CoA <=> 3-Methylcrotonyl-CoA. 5-Methyl-3-oxo-4-hexenoyl-CoA + CoA <=> 3-Methylcrotonyl-CoA + Acetyl-CoA (R08095, EC 2.3.1.16). Catalysed by acetyl-CoA acyltransferase: Rru_A1310.
  O-Phospho-L-serine <=> 3-Phosphonooxypyruvate. O-Phospho-L-serine + 2-Oxoglutarate <=> 3-Phosphonooxypyruvate + L-Glutamate (R04173, EC 2.6.1.52). Catalysed by phosphoserine aminotransferase: Rru_A1104.
  2,3,4,5-Tetrahydrodipicolinate <=> (2S,4S)-4-Hydroxy-2,3,4,5-tetrahydrodipicolinate. 2,3,4,5-Tetrahydrodipicolinate + NAD+ + H2O <=> (2S,4S)-4-Hydroxy-2,3,4,5-tetrahydrodipicolinate + NADH + H+ (R04198, EC 1.17.1.8). Catalysed by 4-hydroxy-tetrahydrodipicolinate reductase: Rru_A0154.
  2,3,4,5-Tetrahydrodipicolinate <=> (2S,4S)-4-Hydroxy-2,3,4,5-tetrahydrodipicolinate. 2,3,4,5-Tetrahydrodipicolinate + NADP+ + H2O <=> (2S,4S)-4-Hydroxy-2,3,4,5-tetrahydrodipicolinate + NADPH + H+ (R04199, EC 1.17.1.8). Catalysed by 4-hydroxy-tetrahydrodipicolinate reductase: Rru_A0154.
  2,3,4,5-Tetrahydrodipicolinate <=> N-Succinyl-2-L-amino-6-oxoheptanedioate. Succinyl-CoA + 2,3,4,5-Tetrahydrodipicolinate + H2O <=> CoA + N-Succinyl-2-L-amino-6-oxoheptanedioate (R04365, EC 2.3.1.117). Catalysed by 2,3,4,5-tetrahydropyridine-2,6-dicarboxylate N-succinyltransferase: Rru_A3479.
  N-Succinyl-LL-2,6-diaminoheptanedioate <=> N-Succinyl-2-L-amino-6-oxoheptanedioate. N-Succinyl-LL-2,6-diaminoheptanedioate + 2-Oxoglutarate <=> N-Succinyl-2-L-amino-6-oxoheptanedioate + L-Glutamate (R04475, EC 2.6.1.17). Catalysed by acetylornithine/N-succinyldiaminopimelate aminotransferase: Rru_A0176, Rru_A1147, Rru_A3277; N-succinyldiaminopimelate aminotransferase: Rru_A0776, Rru_A2084.
  trans-3-Chloro-2-propene-1-ol <=> trans-3-Chloroallyl aldehyde. trans-3-Chloro-2-propene-1-ol + NAD+ <=> trans-3-Chloroallyl aldehyde + NADH + H+ (R05233, EC 1.1.1.1). Catalysed by S-(hydroxymethyl)glutathione dehydrogenase / alcohol dehydrogenase: Rru_A3405; alcohol dehydrogenase: Rru_A0930.
  cis-3-Chloro-2-propene-1-ol <=> cis-3-Chloroallyl aldehyde. cis-3-Chloro-2-propene-1-ol + NAD+ <=> cis-3-Chloroallyl aldehyde + NADH + H+ (R05234, EC 1.1.1.1). Catalysed by S-(hydroxymethyl)glutathione dehydrogenase / alcohol dehydrogenase: Rru_A3405; alcohol dehydrogenase: Rru_A0930.
  Benzoylacetyl-CoA <=> Benzoyl-CoA. Benzoylacetyl-CoA + CoA <=> Benzoyl-CoA + Acetyl-CoA (R05506, EC 2.3.1.16). Catalysed by acetyl-CoA acyltransferase: Rru_A1310.
  1-Hydroxymethylnaphthalene <=> 1-Naphthaldehyde. 1-Hydroxymethylnaphthalene + NAD+ <=> 1-Naphthaldehyde + NADH + H+ (R06917, EC 1.1.1.1). Catalysed by S-(hydroxymethyl)glutathione dehydrogenase / alcohol dehydrogenase: Rru_A3405; alcohol dehydrogenase: Rru_A0930.
  (2-Naphthyl)methanol <=> 2-Naphthaldehyde. (2-Naphthyl)methanol + NAD+ <=> 2-Naphthaldehyde + NADH + H+ (R06927, EC 1.1.1.1). Catalysed by S-(hydroxymethyl)glutathione dehydrogenase / alcohol dehydrogenase: Rru_A3405; alcohol dehydrogenase: Rru_A0930.
  2-Phenylacetamide <=> Phenylacetic acid. 2-Phenylacetamide + H2O <=> Phenylacetic acid + Ammonia (R02540, EC 3.5.1.4). Catalysed by amidase: Rru_A0983.
  3-Hydroxy-5-oxohexanoate <=> 3-Hydroxy-5-oxohexanoyl-CoA. 3-Hydroxy-5-oxohexanoate + Acetyl-CoA <=> 3-Hydroxy-5-oxohexanoyl-CoA + Acetate (R07832, EC 2.8.3.8). Catalysed by acetate CoA/acetoacetate CoA-transferase alpha subunit: Rru_A1383, Rru_A1472; acetate CoA/acetoacetate CoA-transferase beta subunit: Rru_A1382, Rru_A1471.
  Benzamide <=> Benzoate. Benzamide + H2O <=> Benzoate + Ammonia (R05590, EC 3.5.1.4). Catalysed by amidase: Rru_A0983.
  Trinitrotoluene <=> 4-Hydroxylamino-2,6-dinitrotoluene. Trinitrotoluene + 2 NADPH + 2 H+ <=> 4-Hydroxylamino-2,6-dinitrotoluene + 2 NADP+ + H2O (R08014, EC 1.-.-.-). Catalysed by N-ethylmaleimide reductase: Rru_A0475.
  2,4-Diamino-6-nitrotoluene <=> 2,4-Diamino-6-hydroxylaminotoluene (R08034, EC 1.12.99.6, 1.2.7.4). Catalysed by anaerobic carbon-monoxide dehydrogenase iron sulfur subunit: Rru_A1426; anaerobic carbon-monoxide dehydrogenase catalytic subunit: Rru_A1427; hydrogenase large subunit: Rru_A1162; hydrogenase small subunit: Rru_A1161.
  Trinitrotoluene <=> 4-Hydroxylamino-2,6-dinitrotoluene. Trinitrotoluene + 2 NADH + 2 H+ <=> 4-Hydroxylamino-2,6-dinitrotoluene + 2 NAD+ + H2O (R08017, EC 1.-.-.-). Catalysed by N-ethylmaleimide reductase: Rru_A0475.
  Trinitrotoluene <=> 2-Hydroxylamino-4,6-dinitrotoluene. Trinitrotoluene + 2 NADH + 2 H+ <=> 2-Hydroxylamino-4,6-dinitrotoluene + 2 NAD+ + H2O (R08042, EC 1.-.-.-). Catalysed by N-ethylmaleimide reductase: Rru_A0475.
  Links (R)-(+)-Citronellal and Citronellate. (R)-(+)-Citronellal + NAD+ + H2O <=> Citronellate + NADH + H+ (R08087, EC 1.2.1.-). Catalysed by citronellol/citronellal dehydrogenase: Rru_A1306.
  Links (S)-(-)-Citronellal and Citronellate. (S)-(-)-Citronellal + NAD+ + H2O <=> Citronellate + NADH + H+ (R08096, EC 1.2.1.-). Catalysed by citronellol/citronellal dehydrogenase: Rru_A1306.
  Links beta-Citronellol and (R)-(+)-Citronellal. beta-Citronellol + NAD+ <=> (R)-(+)-Citronellal + NADH + H+ (R10125, EC 1.1.1.-). Catalysed by citronellol/citronellal dehydrogenase: Rru_A1306.
  Links (-)-Citronellol and (S)-(-)-Citronellal. (-)-Citronellol + NAD+ <=> (S)-(-)-Citronellal + NADH + H+ (R10126, EC 1.1.1.-). Catalysed by citronellol/citronellal dehydrogenase: Rru_A1306.
  2,4-Dimethylphenol <=> 4-Hydroxy-3-methylbenzaldehyde. 2,4-Dimethylphenol + 4 Oxidized azurin + H2O <=> 4-Hydroxy-3-methylbenzaldehyde + 4 Reduced azurin + 4 H+ (R11194, EC 1.17.9.1). Catalysed by 4-cresol dehydrogenase (hydroxylating) flavoprotein subunit: Rru_A3112.
  Oxamate <=> Ammonia + Oxalate. Oxamate + H2O <=> Oxalate + Ammonia (R11617, EC 3.5.1.126). Catalysed by oxamate amidohydrolase: Rru_A3318.
  3,24-Dioxocholest-4-en-26-oyl-CoA <=> 3-Oxochol-4-en-24-oyl-CoA. 3,24-Dioxocholest-4-en-26-oyl-CoA + CoA <=> 3-Oxochol-4-en-24-oyl-CoA + Propanoyl-CoA (R13467, EC 2.3.1.16). Catalysed by acetyl-CoA acyltransferase: Rru_A1310.
  3,22-Dioxochol-4-en-24-oyl-CoA <=> 3-Oxopregnene-20-carboxyl-CoA. 3,22-Dioxochol-4-en-24-oyl-CoA + CoA <=> 3-Oxopregnene-20-carboxyl-CoA + Acetyl-CoA (R13471, EC 2.3.1.16). Catalysed by acetyl-CoA acyltransferase: Rru_A1310.
  3-[(3aS,4S,5R,7aS)-5-Hydroxy-7a-methyl-1-oxooctahydro-1H-inden-4-yl]-3-oxopropanoyl-CoA <=> (3aS,4S,5R,7aS)-5-Hydroxy-7a-methyl-1-oxooctahydro-1H-indene-4-carboxyl-CoA + Acetyl-CoA. 3-[(3aS,4S,5R,7aS)-5-Hydroxy-7a-methyl-1-oxooctahydro-1H-inden-4-yl]-3-oxopropanoyl-CoA + CoA <=> (3aS,4S,5R,7aS)-5-Hydroxy-7a-methyl-1-oxooctahydro-1H-indene-4-carboxyl-CoA + Acetyl-CoA (R13479, EC 2.3.1.16). Catalysed by acetyl-CoA acyltransferase: Rru_A1310.
  9-Carboxy-6-methyl-3,7-dioxononanoyl-CoA <=> 7-Carboxy-4-methyl-5-oxoheptanoyl-CoA. 9-Carboxy-6-methyl-3,7-dioxononanoyl-CoA + CoA <=> 7-Carboxy-4-methyl-5-oxoheptanoyl-CoA + Acetyl-CoA (R13483, EC 2.3.1.16). Catalysed by acetyl-CoA acyltransferase: Rru_A1310.

Other genes on the map:
  Rru_A2103: L-carnitine dehydratase/bile acid-inducible protein F [K01796; EC 5.1.99.4]
  Rru_A1283: Membrane-bound tetrahaem cytochrome TorC/YecK [K03532]
  Rru_A1284: Cytoplasmic chaperone TorD [K03533]
  Rru_A2026: Ferredoxin [K04755]

This pathway is Microbial metabolism in diverse environments - Rhodospirillum rubrum ATCC 11170.
KEGG pathway rru01120

Modules complete in this genome:
  Pentose phosphate pathway, non-oxidative phase, fructose-6P => ribose-5P (M00007)
  Phosphate acetyltransferase-acetate kinase pathway, acetyl-CoA => acetate (M00579)
  Reductive pentose phosphate cycle (Calvin cycle) (M00165)
  CAM (Crassulacean acid metabolism), light (M00169)
  Nitrogen fixation, nitrogen => ammonia (M00175)
  Methylcitrate cycle (M00982)
